KBase model GCF_000233775.1: Alanine, aspartate and glutamate metabolism
Organism: Thermovirga lienii DSM 17291
13 reactions and 17 genes.
The model file names no subsystems; reactions are grouped by the subsystem or pathway that their identifiers have in BiGG, VMH, KEGG or MetaCyc, so a group may be only a fragment of its pathway.

reaction | equation | compartment | EC | gene rule | PMID
L-Alanine:glyoxylate aminotransferase | L-Alanine + Glyoxalate ⇌ Pyruvate + Glycine | cytosol | 2.6.1.44 | TLIE_RS02560 | -
L-Alanine:NAD+ oxidoreductase (deaminating) | H2O + NAD + L-Alanine ⇌ NADH + NH3 + Pyruvate + H+ | cytosol | 1.4.1.1 | TLIE_RS06640 | -
(S)-1-pyrroline-5-carboxylate:NAD+ oxidoreductase | 2 H2O + NAD + 1-Pyrroline-5-carboxylate ⇌ NADH + L-Glutamate + H+ | cytosol | 1.5.1.12 | TLIE_RS09715 | -
L-glutamine:D-fructose-6-phosphate isomerase (deaminating) | L-Glutamine + D-fructose-6-phosphate ⇌ L-Glutamate + D-Glucosamine phosphate | cytosol | 2.6.1.16 | TLIE_RS03900 | -
L-Glutamate:ammonia ligase (ADP-forming) | ATP + NH3 + L-Glutamate → ADP + Phosphate + L-Glutamine + H+ | cytosol | 6.3.1.2 | TLIE_RS06830 | -
L-Glutamine amidohydrolase | H2O + L-Glutamine → NH3 + L-Glutamate | cytosol | 3.5.1.2, 3.5.1.38, 6.3.5.4 | TLIE_RS01490 | -
L-Glutamate:NADP+ oxidoreductase (deaminating) | H2O + NADP + L-Glutamate ⇌ NADPH + NH3 + 2-Oxoglutarate + H+ | cytosol | 1.4.1.3, 1.4.1.4 | TLIE_RS04210 | -
L-Aspartate:2-oxoglutarate aminotransferase | 2-Oxoglutarate + L-Aspartate ⇌ L-Glutamate + Oxaloacetate | cytosol | 2.6.1.1 | TLIE_RS00945 and TLIE_RS06095 and TLIE_RS08570 and TLIE_RS08575 and TLIE_RS04290 and TLIE_RS01910 | -
L-Glutamate:NADP+ oxidoreductase (transaminating) | NADP + 2 L-Glutamate ⇌ NADPH + 2-Oxoglutarate + L-Glutamine + H+ | cytosol | 1.4.1.13 | TLIE_RS10025 | -
L-aspartate:L-glutamine amido-ligase (AMP-forming) | H2O + ATP + L-Aspartate + L-Glutamine → PPi + AMP + L-Glutamate + 2 H+ + L-Asparagine | cytosol | 6.3.5.4 | - | -
L-Asparagine amidohydrolase | H2O + L-Asparagine → NH3 + L-Aspartate | cytosol | 3.5.1.1, 3.5.1.38 | TLIE_RS07420 | -
L-Citrulline:L-aspartate ligase (AMP-forming) | ATP + L-Aspartate + Citrulline ⇌ PPi + AMP + 2 H+ + L-Argininosuccinate | cytosol | 6.3.4.5 | TLIE_RS06045 | -
2-(Nomega-L-arginino)succinate arginine-lyase (fumarate-forming) | L-Argininosuccinate ⇌ L-Arginine + Fumarate | cytosol | 4.3.2.1 | TLIE_RS02765 | -

Genes: TLIE_RS02765, TLIE_RS02560, TLIE_RS03900, TLIE_RS09715, TLIE_RS06830, TLIE_RS01490, TLIE_RS04210, TLIE_RS06640, TLIE_RS00945, TLIE_RS06095, TLIE_RS08570, TLIE_RS08575, TLIE_RS04290, TLIE_RS01910, TLIE_RS06045, TLIE_RS10025, TLIE_RS07420